Nonribosomal peptide structures - Pseudomonas brassicacearum DF41
KEGG pathway pbc01054
Organism: Pseudomonas brassicacearum DF41 (Prokaryotes > Bacteria > other Gammaproteobacteria > Pseudomonas)
The steps and any description are KEGG's general ones. This genome's genes are matched to them by orthology.
Class: Metabolism > Metabolism of terpenoids and polyketides

Genes:
* CD58_16125: thioester reductase [K16126; EC 6.2.1.70]
* CD58_09935: aspartate racemase [K01779; EC 5.1.1.13]
